NP_bin_60_pep (JianfengLiu1/Biohydrogen_GEMs_iMeta): Histidine metabolism
Organism: an organism or community that the file does not name
11 reactions and 5 genes.
The model file names no subsystems; reactions are grouped by the subsystem or pathway that their identifiers have in BiGG, VMH, KEGG or MetaCyc, so a group may be only a fragment of its pathway.

1. Phosphoribosylpyrophosphate synthetase, EC 2.7.6.1
   ATP + Alpha-D-Ribose 5-phosphate <=> AMP + H+ + 5-Phospho-alpha-D-ribose 1-diphosphate  (cytosol)
   Genes: NP_bin_60_GM001636
   MetaNetX MNXR103215

2. ATP phosphoribosyltransferase, EC 2.4.2.17
   ATP + 5-Phospho-alpha-D-ribose 1-diphosphate => 1-(5-Phosphoribosyl)-ATP + Diphosphate  (cytosol)
   Rhea http://identifiers.org/rhea/18473,http://identifiers.org/rhea/18474,http://identifiers.org/rhea/18475,http://identifiers.org/rhea/18476

3. 1-(5-phosphoribosyl)-5-[(5-phosphoribosylamino)methylideneamino)imidazole-4-carboxamide isomerase, EC 5.3.1.16
   1-(5-Phosphoribosyl)-5-[(5-phosphoribosylamino)methylideneamino]imidazole-4-carboxamide <=> 5-[(5-phospho-1-deoxyribulos-1-ylamino)methylideneamino]-1-(5-phosphoribosyl)imidazole-4-carboxamide  (cytosol)
   Rhea http://identifiers.org/rhea/15469,http://identifiers.org/rhea/15470,http://identifiers.org/rhea/15471,http://identifiers.org/rhea/15472

4. Imidazole-glycerol-3-phosphate synthase, EC 2.4.2.-, 4.1.3.-, 4.3.2.
   5-[(5-phospho-1-deoxyribulos-1-ylamino)methylideneamino]-1-(5-phosphoribosyl)imidazole-4-carboxamide + L-Glutamine => D-erythro-1-(Imidazol-4-yl)glycerol 3-phosphate + 5-Amino-1-(5-Phospho-D-ribosyl)imidazole-4-carboxamide + L-Glutamate + H+  (cytosol)
   Rhea http://identifiers.org/rhea/24793,http://identifiers.org/rhea/24794,http://identifiers.org/rhea/24795,http://identifiers.org/rhea/24796

5. Histidinol-phosphate transaminase, EC 2.6.1.9
   3-(Imidazol-4-yl)-2-oxopropyl phosphate + L-Glutamate => L-Histidinol phosphate + 2-Oxoglutarate  (cytosol)
   Rhea http://identifiers.org/rhea/23744,http://identifiers.org/rhea/23745,http://identifiers.org/rhea/23746,http://identifiers.org/rhea/23747

6. Histidinol-phosphatase, cytosol, EC 3.1.3.15
   H2O + H+ + L-Histidinol phosphate => L-Histidinol + Phosphate  (cytosol)
   Rhea http://identifiers.org/rhea/14465,http://identifiers.org/rhea/14466,http://identifiers.org/rhea/14467,http://identifiers.org/rhea/14468

7. Histidinol dehydrogenase, EC 1.1.1.23
   L-Histidinol + H2O + 2 NAD+ => 3 H+ + L-Histidine + 2 NADH  (cytosol)
   Rhea http://identifiers.org/rhea/20641,http://identifiers.org/rhea/20642,http://identifiers.org/rhea/20643,http://identifiers.org/rhea/20644

8. Histidase r, EC 4.3.1.3
   L-Histidine => Ammonium + Urocanate  (cytosol)
   Genes: NP_bin_60_GM001929
   Rhea 21232, 21233; KEGG R01168; MetaNetX MNXR100639

9. Urocanase, EC 4.2.1.49
   H2O + Urocanate => 4-Imidazolone-5-propanoate  (cytosol)
   Genes: NP_bin_60_GM000926
   Rhea 13101, 13102; KEGG R02914; MetaNetX MNXR105150

10. Imidazolonepropionase, EC 3.5.2.7
   4-Imidazolone-5-propanoate + H2O => N-Formimidoyl-L-glutamate  (cytosol)
   Genes: NP_bin_60_GM001147
   Rhea 23660, 23661; KEGG R02288; MetaNetX MNXR100896

11. Formimidoyltransferase cyclodeaminase, EC 2.1.2.5, 4.3.1.4
   N-Formimidoyl-L-glutamate + 5,6,7,8-Tetrahydrofolate => 5-Formiminotetrahydrofolate + L-Glutamate  (cytosol)
   Genes: NP_bin_60_GM001148
   Rhea 15097, 15098; KEGG R02287; MetaNetX MNXR100281